# Cardiolipin Biosynthesis CL(12:0/14:0/20:0/22:1(9Z)) (PW006309)

Organism: Saccharomyces cerevisiae S288C
Source: YMDB

## Proteins
Probable 1-acyl-sn-glycerol-3-phosphate acyltransferase (SLC1, YDL052C, P33333); Glycerol-3-phosphate O-acyltransferase 1 (GPT1, YBL011W, P32784); Glycerol-3-phosphate O-acyltransferase 2 (GPT2, YKR067W, P36148); Lysophospholipid acyltransferase (ALE1, YOR175C, Q08548); CDP-diacylglycerol--glycerol-3-phosphate 3-phosphatidyltransferase (PGS1, YCL004W, P25578); Phosphatidate cytidylyltransferase (CDS1, YBR029C, P38221); Cardiolipin synthase (CRD1, YDL142C, Q07560); Lipase 5 (TGL5, YOR081C, Q12043); Lipase 4 (TGL4, YKR089C, P36165); Phosphatidylglycerophosphatase GEP4, mitochondrial (GEP4, YHR100C, P38812); Taz1p (N1NWI7); Cld1p (N1P9W4); Mitochondrial distribution and morphology protein 35 (MDM35, YKL053C-A, O60200); Mitochondrial distribution and morphology protein 10 (MDM10, YAL010C, P18409); Maintenance of mitochondrial morphology protein 1 (MMM1, YLL006W, P41800); Mitochondrial distribution and morphology protein 34 (MDM34, YGL219C, P53083); Phosphatidate cytidylyltransferase, mitochondrial (TAM41, YGR046W, P53230); Protein UPS1, mitochondrial (UPS1, YLR193C, Q05776); Lysophosphatidic acid:oleoyl-CoA acyltransferase 1 (LOA1, YPR139C, Q06508); Mitochondrial distribution and morphology protein 12 (MDM12, YOL009C, Q92328)

## Metabolites
Coenzyme A; Glycerol 3-phosphate; Pyrophosphate; LPA(16:0/0:0); Cytidine triphosphate; Palmityl-CoA; Dihydroxyacetone phosphate; Cytidine monophosphate; NADPH; NADP; hexadec-2-enoyl-CoA; palmitoyl-CoA; hydron; water; phosphate; PA(16:0/16:1(9Z)); CL(12:0/14:0/20:0/22:1(9Z)); 1-MLCL(0:0/12:0/14:0/20:0); 2-MLCL(12:0/14:0/20:0/0:0); CDP-DG(12:0/14:0); CDP-DG(20:0/22:1(9Z)); PA(12:0/14:0); PGP(16:0/16:0); PG(16:0/16:0); Glycerone phosphate

## Reactions of these enzymes among the pathway's metabolites
1. PA(12:0/14:0) + Hydrogen Ion + Cytidine triphosphate => Pyrophosphate + CDP-DG(12:0/14:0); enzyme: Phosphatidate cytidylyltransferase (CDS1), Phosphatidate cytidylyltransferase, mitochondrial (TAM41)
2. CDP-DG(12:0/14:0) + Glycerol 3-phosphate => PGP(16:0/16:0) + Hydrogen Ion + Cytidine monophosphate; enzyme: CDP-diacylglycerol--glycerol-3-phosphate 3-phosphatidyltransferase (PGS1)
3. PGP(16:0/16:0) + water => phosphate + PG(16:0/16:0); enzyme: Phosphatidylglycerophosphatase GEP4, mitochondrial (GEP4)
4. PG(16:0/16:0) + CDP-DG(20:0/22:1(9Z)) => Cytidine monophosphate + Hydrogen Ion + CL(12:0/14:0/20:0/22:1(9Z)); enzyme: Cardiolipin synthase (CRD1)
5. CL(12:0/14:0/20:0/22:1(9Z)) => 1-MLCL(0:0/12:0/14:0/20:0); enzyme: Cld1p (N1P9W4)
6. 2-MLCL(12:0/14:0/20:0/0:0) => CL(12:0/14:0/20:0/22:1(9Z)); enzyme: Taz1p (N1NWI7)